One subsystem of ecModel_batch_curated (Yeast-Species-GEMs, ec_yHMPu5000034710_Kluyveromyces_dobzhanskii_GEM), a genome-scale metabolic model of an organism that the file does not name: 29 reactions and 17 genes.

reaction | equation | compartment | EC | gene rule | PMID
aldehyde dehydrogenase (acetylaldehyde, NAD) | acetaldehyde + H2O + NAD → acetate + 2 H+ + NADH | mitochondrion | 1.2.1.5 | A0A0A8L867_9SACH or A0A0A8L498_9SACH or A0A0A8L7U3_9SACH | -
aldehyde dehydrogenase (acetylaldehyde, NADP) | acetaldehyde + H2O + NADP(+) → acetate + 2 H+ + NADPH | mitochondrion | 1.2.1.5 | A0A0A8L867_9SACH or A0A0A8L498_9SACH or A0A0A8L7U3_9SACH | -
aldehyde dehydrogenase (indole-3-acetaldehyde, NAD) | H2O + indol-3-ylacetaldehyde + NAD → 2 H+ + indole-3-acetate + NADH | mitochondrion | 1.2.1.5 | A0A0A8L867_9SACH or A0A0A8L498_9SACH or A0A0A8L7U3_9SACH | -
aldehyde dehydrogenase (indole-3-acetaldehyde, NADP) | H2O + indol-3-ylacetaldehyde + NADP(+) → 2 H+ + indole-3-acetate + NADPH | mitochondrion | 1.2.1.5 | A0A0A8L867_9SACH or A0A0A8L498_9SACH or A0A0A8L7U3_9SACH | -
Aminobutyraldehyde dehydrogenase | 4-aminobutanal + H2O + NAD → gamma-aminobutyrate + 2 H+ + NADH | mitochondrion | 1.2.1.5 | A0A0A8L867_9SACH or A0A0A8L498_9SACH or A0A0A8L7U3_9SACH | -
N-formyltyrosine oxidase | H+ + 2 N-formyl-L-tyrosine + NADPH → N,N'-diformyldityrosine + NADP(+) | cytoplasm | 1.14.14.- | A0A0A8L4A2_9SACH and A0A0A8L1U1_9SACH | -
aldehyde dehydrogenase (acetaldehyde, NADP) | acetaldehyde + H2O + NADP(+) → acetate + 2 H+ + NADPH | cytoplasm | 1.2.1.4 | A0A0A8L867_9SACH or A0A0A8L498_9SACH or A0A0A8L7U3_9SACH | -
aldehyde dehydrogenase (indole-3-acetaldehyde, NADP) | H2O + indol-3-ylacetaldehyde + NADP(+) → 2 H+ + indole-3-acetate + NADPH | cytoplasm | 1.2.1.4 | A0A0A8L867_9SACH or A0A0A8L498_9SACH or A0A0A8L7U3_9SACH | -
phytoceramidase | cerotic acid + phytosphingosine → ceramide-2 (C26) | endoplasmic reticulum | 1.14.14.- | A0A0A8L4A2_9SACH | -
catalase (No1) | 2 hydrogen peroxide + 2.2222e-09 prot_A0A0A8L4D5 → 2 H2O + oxygen | cytoplasm | - | A0A0A8L4D5_9SACH | -
catalase (No1) | 2 hydrogen peroxide [peroxisome] + 2.2222e-09 prot_A0A0A8L6D6 [cytoplasm] → 2 H2O [peroxisome] + oxygen [peroxisome] | several | - | A0A0A8L6D6_9SACH | -
2-aminoadipate transaminase | 2-oxoadipic acid + L-glutamate → 2-oxoglutarate + L-2-aminoadipate | cytoplasm | 2.6.1.39, 2.6.1.57, 2.6.1.7 | A0A0A8L7B9_9SACH or A0A0A8LC42_9SACH or A0A0A8LB13_9SACH | -
phenylalanine transaminase | 2-oxoglutarate + L-phenylalanine → keto-phenylpyruvate + L-glutamate | cytoplasm | 2.6.1.39, 2.6.1.57 | A0A0A8LC42_9SACH | -
phenylalanine transaminase (reversible) | keto-phenylpyruvate + L-glutamate → 2-oxoglutarate + L-phenylalanine | cytoplasm | 2.6.1.39, 2.6.1.57 | A0A0A8LC42_9SACH | -
tryptophan transaminase | 2-oxoglutarate + L-tryptophan → indole-3-pyruvate + L-glutamate | cytoplasm | 2.6.1.39, 2.6.1.57 | A0A0A8LC42_9SACH | -
tyrosine transaminase | 3-(4-hydroxyphenyl)pyruvate + L-glutamate → 2-oxoglutarate + L-tyrosine | cytoplasm | 2.6.1.39, 2.6.1.57 | A0A0A8LC42_9SACH | -
2-aminoadipate transaminase (reversible) | 2-oxoglutarate + L-2-aminoadipate → 2-oxoadipic acid + L-glutamate | cytoplasm | 2.6.1.39, 2.6.1.57, 2.6.1.7 | A0A0A8L7B9_9SACH or A0A0A8LC42_9SACH or A0A0A8LB13_9SACH | -
tyrosine transaminase (reversible) | 2-oxoglutarate + L-tyrosine → 3-(4-hydroxyphenyl)pyruvate + L-glutamate | cytoplasm | 2.6.1.39, 2.6.1.57 | A0A0A8LC42_9SACH | -
acetyl-CoA C-acetyltransferase | 2 acetyl-CoA → acetoacetyl-CoA + CoA | cytoplasm | 2.3.1.9 | A0A0A8L6J9_9SACH | -
acetyl-CoA C-acetyltransferase (reversible) | acetoacetyl-CoA + CoA → 2 acetyl-CoA | cytoplasm | 2.3.1.9 | A0A0A8L6J9_9SACH | -
acetyl-CoA C-acetyltransferase | 2 acetyl-CoA → acetoacetyl-CoA + CoA | mitochondrion | 2.3.1.9 | A0A0A8L6J9_9SACH | -
acetyl-CoA C-acetyltransferase (reversible) | acetoacetyl-CoA + CoA → 2 acetyl-CoA | mitochondrion | 2.3.1.9 | A0A0A8L6J9_9SACH | -
kynurenine aminotransferase | L-kynurenine + pyruvate → L-alanine + kynurenic acid | cytoplasm | 2.6.1.7 | A0A0A8LB13_9SACH | -
kynurenine aminotransferase (reversible) | L-alanine + kynurenic acid → L-kynurenine + pyruvate | cytoplasm | 2.6.1.7 | A0A0A8LB13_9SACH | -
glycine-cleavage complex (lipoamide) (arm) | dihydrolipoamide + NAD → pmet_r_0505 | mitochondrion | - | (A0A0A8L8C1_9SACH and A0A0A8L2H2_9SACH and A0A0A8L4J6_9SACH and A0A0A8L6L8_9SACH) or (A0A0A8L705_9SACH and A0A0A8L4J6_9SACH and A0A0A8LBC2_9SACH) | -
glycine-cleavage complex (lipoamide) (No1) | 3.0899e-07 prot_A0A0A8L2H2 [cytoplasm] + 3.0899e-07 prot_A0A0A8L4J6 [cytoplasm] + 3.0899e-07 prot_A0A0A8L6L8 [cytoplasm] + 3.0899e-07 prot_A0A0A8L8C1 [cytoplasm] + pmet_r_0505 [mitochondrion] → H+ [mitochondrion] + lipoamide [mitochondrion] + NADH [mitochondrion] | several | - | A0A0A8L8C1_9SACH and A0A0A8L2H2_9SACH and A0A0A8L4J6_9SACH and A0A0A8L6L8_9SACH | -
oxoglutarate dehydrogenase (lipoamide) (No1) | 2-oxoglutarate [mitochondrion] + H+ [mitochondrion] + lipoamide [mitochondrion] + 4.2801e-07 prot_A0A0A8L4J6 [cytoplasm] + 4.2801e-07 prot_A0A0A8L705 [cytoplasm] + 4.2801e-07 prot_A0A0A8LBC2 [cytoplasm] → CO2 [mitochondrion] + S(8)-succinyldihydrolipoamide [mitochondrion] | several | - | A0A0A8L705_9SACH and A0A0A8L4J6_9SACH and A0A0A8LBC2_9SACH | -
oxoglutarate dehydrogenase (dihydrolipoamide S-succinyltransferase) (No1) | CoA [mitochondrion] + S(8)-succinyldihydrolipoamide [mitochondrion] + 3.0899e-07 prot_A0A0A8L4J6 [cytoplasm] + 3.0899e-07 prot_A0A0A8L705 [cytoplasm] + 3.0899e-07 prot_A0A0A8LBC2 [cytoplasm] → dihydrolipoamide [mitochondrion] + succinyl-CoA [mitochondrion] | several | - | A0A0A8L705_9SACH and A0A0A8L4J6_9SACH and A0A0A8LBC2_9SACH | -
glycine-cleavage complex (lipoamide) (No2) | 3.0899e-07 prot_A0A0A8L4J6 [cytoplasm] + pmet_r_0505 [mitochondrion] + 3.0899e-07 prot_A0A0A8L705 [cytoplasm] + 3.0899e-07 prot_A0A0A8LBC2 [cytoplasm] → H+ [mitochondrion] + lipoamide [mitochondrion] + NADH [mitochondrion] | several | - | A0A0A8L705_9SACH and A0A0A8L4J6_9SACH and A0A0A8LBC2_9SACH | -

Subsystem: Tryptophan metabolism